Amino sugar and nucleotide sugar metabolism - Enterobacter sp. ODB01
KEGG pathway end00520
Organism: Enterobacter sp. ODB01 (Prokaryotes > Bacteria > Enterobacteria > Enterobacter)
Projected from a reference pathway through KEGG orthologs, so not all of it need apply to this organism.
Class: Metabolism > Glycan biosynthesis and metabolism

## UDP-MurNAc biosynthesis, Fru-6P => UDP-MurNAc (module M00995, complete in this genome)
(1) D-Fructose 6-phosphate => D-Glucosamine 6-phosphate. L-Glutamine + D-Fructose 6-phosphate <=> L-Glutamate + D-Glucosamine 6-phosphate (R00768, EC 2.6.1.16). Catalysed by glutamine---fructose-6-phosphate transaminase (isomerizing): A4308_07150.
(2) D-Glucosamine 6-phosphate <=> alpha-D-Glucosamine 1-phosphate. alpha-D-Glucosamine 1-phosphate <=> D-Glucosamine 6-phosphate (R02060, EC 5.4.2.10). Catalysed by phosphoglucosamine mutase: glmM (A4308_04265).
(3) alpha-D-Glucosamine 1-phosphate => N-Acetyl-alpha-D-glucosamine 1-phosphate. Acetyl-CoA + alpha-D-Glucosamine 1-phosphate <=> CoA + N-Acetyl-alpha-D-glucosamine 1-phosphate (R05332, EC 2.3.1.157). Catalysed by bifunctional UDP-N-acetylglucosamine pyrophosphorylase / glucosamine-1-phosphate N-acetyltransferase: glmU (A4308_07145).
(4) N-Acetyl-alpha-D-glucosamine 1-phosphate => UDP-N-acetyl-alpha-D-glucosamine. UTP + N-Acetyl-alpha-D-glucosamine 1-phosphate <=> Diphosphate + UDP-N-acetyl-alpha-D-glucosamine (R00416, EC 2.7.7.23). Catalysed by bifunctional UDP-N-acetylglucosamine pyrophosphorylase / glucosamine-1-phosphate N-acetyltransferase: glmU.
(5) UDP-N-acetyl-alpha-D-glucosamine => UDP-N-acetyl-3-(1-carboxyvinyl)-D-glucosamine. Phosphoenolpyruvate + UDP-N-acetyl-alpha-D-glucosamine <=> UDP-N-acetyl-3-(1-carboxyvinyl)-D-glucosamine + Orthophosphate (R00660, EC 2.5.1.7). Catalysed by UDP-N-acetylglucosamine 1-carboxyvinyltransferase: A4308_04340.
(6) UDP-N-acetyl-3-(1-carboxyvinyl)-D-glucosamine => UDP-N-acetylmuramate. UDP-N-acetylmuramate + NAD+ <=> UDP-N-acetyl-3-(1-carboxyvinyl)-D-glucosamine + NADH + H+ (R03191, EC 1.3.1.98). Catalysed by UDP-N-acetylmuramate dehydrogenase: murB (A4308_05990). Alternatively: UDP-N-acetylmuramate + NADP+ <=> UDP-N-acetyl-3-(1-carboxyvinyl)-D-glucosamine + NADPH + H+ (R03192, EC 1.3.1.98). Catalysed by UDP-N-acetylmuramate dehydrogenase: murB.

## UDP-Glc biosynthesis, Glc => UDP-Glc (module M00549, complete in this genome)
(1) alpha-D-Glucose => alpha-D-Glucose 6-phosphate. ATP + alpha-D-Glucose <=> ADP + alpha-D-Glucose 6-phosphate (R01786, EC 2.7.1.2). Catalysed by glucokinase: glk (A4308_20585).
(2) alpha-D-Glucose 6-phosphate <=> D-Glucose 1-phosphate. D-Glucose 1-phosphate <=> alpha-D-Glucose 6-phosphate (R00959, EC 5.4.2.2). Catalysed by phosphoglucomutase: A4308_10250.
(3) D-Glucose 1-phosphate <=> UDP-glucose. UTP + D-Glucose 1-phosphate <=> Diphosphate + UDP-glucose (R00289, EC 2.7.7.9). Catalysed by UTP--glucose-1-phosphate uridylyltransferase: A4308_17185, A4308_19305.

## GDP-Man biosynthesis, Fru-6P => GDP-Man (module M01000, complete in this genome)
(1) D-Fructose 6-phosphate <=> D-Mannose 6-phosphate. D-Mannose 6-phosphate <=> D-Fructose 6-phosphate (R00772, EC 5.3.1.8). Catalysed by mannose-6-phosphate isomerase: A4308_14430.
(2) D-Mannose 6-phosphate <=> D-Mannose 1-phosphate (R01818, EC 5.4.2.8). Catalysed by phosphomannomutase: A4308_06150, A4308_19295, A4308_19335.
(3) D-Mannose 1-phosphate <=> GDP-mannose. GTP + D-Mannose 1-phosphate <=> Diphosphate + GDP-mannose (R00885, EC 2.7.7.13). Catalysed by mannose-1-phosphate guanylyltransferase: cpsB (A4308_19300), cpsB (A4308_19340).

## UDP-Gal biosynthesis, Gal => UDP-Gal (module M00554, complete in this genome)
(1) alpha-D-Galactose => alpha-D-Galactose 1-phosphate. ATP + alpha-D-Galactose <=> ADP + alpha-D-Galactose 1-phosphate (R01092, EC 2.7.1.6). Catalysed by galactokinase: A4308_10510.
(2) alpha-D-Galactose 1-phosphate <=> UDP-alpha-D-galactose. UDP-glucose + alpha-D-Galactose 1-phosphate <=> D-Glucose 1-phosphate + UDP-alpha-D-galactose (R00955, EC 2.7.7.12). Catalysed by UDPglucose--hexose-1-phosphate uridylyltransferase: A4308_10515.

## UDP-GlcA/GalA biosynthesis, UDP-Glc => UDP-GlcA => UDP-GalA (module M00999, complete in this genome)
(1) UDP-glucose => UDP-glucuronate. UDP-glucose + H2O + 2 NAD+ <=> UDP-glucuronate + 2 NADH + 2 H+ (R00286, EC 1.1.1.22). Catalysed by UDPglucose 6-dehydrogenase: A4308_19220.
(2) UDP-glucuronate <=> UDP-D-galacturonate (R01385, EC 5.1.3.6). Catalysed by UDP-glucuronate 4-epimerase: A4308_19215.

## Further reactions
  1,6-Anhydro-N-acetyl-beta-muramate => N-Acetylmuramic acid 6-phosphate. ATP + 1,6-Anhydro-N-acetyl-beta-muramate + H2O <=> ADP + N-Acetylmuramic acid 6-phosphate (R12755, EC 2.7.1.170). Catalysed by anhydro-N-acetylmuramic acid kinase: anmK (A4308_14315).
  N-Acetyl-D-glucosamine => N-Acetyl-D-glucosamine 6-phosphate. ATP + N-Acetyl-D-glucosamine <=> ADP + N-Acetyl-D-glucosamine 6-phosphate (R01201, EC 2.7.1.59). Catalysed by N-acetylglucosamine kinase: A4308_13410.
  UDP-glucose <=> UDP-alpha-D-galactose (R00291, EC 5.1.3.2). Catalysed by UDP-glucose 4-epimerase: A4308_10520.
  D-Glucosamine 6-phosphate => D-Fructose 6-phosphate. D-Glucosamine 6-phosphate + H2O <=> D-Fructose 6-phosphate + Ammonia (R00765, EC 3.5.99.6). Catalysed by glucosamine-6-phosphate deaminase: nagB (A4308_10200).
  UDP-N-acetyl-alpha-D-glucosamine <=> UDP-N-acetyl-D-mannosamine (R00420, EC 5.1.3.14). Catalysed by UDP-N-acetylglucosamine 2-epimerase (non-hydrolysing): A4308_06345.
  Chitin => N-Acetyl-D-glucosamine. Chitin + H2O <=> N-Acetyl-D-glucosamine + Chitin (R01206, EC 3.2.1.14). Catalysed by chitinase: A4308_11290, A4308_13610.
  N-Acetyl-D-mannosamine 6-phosphate <=> N-Acetyl-D-glucosamine 6-phosphate. N-Acetyl-D-glucosamine 6-phosphate <=> N-Acetyl-D-mannosamine 6-phosphate (R02087, EC 5.1.3.9). Catalysed by N-acylglucosamine-6-phosphate 2-epimerase: A4308_02510.
  N-Acetyl-D-glucosamine 6-phosphate => D-Glucosamine 6-phosphate. N-Acetyl-D-glucosamine 6-phosphate + H2O <=> D-Glucosamine 6-phosphate + Acetate (R02059, EC 3.5.1.25). Catalysed by N-acetylglucosamine-6-phosphate deacetylase: nagA (A4308_10195).
  N-Acetyl-D-glucosamine => N-Acetyl-D-glucosamine 6-phosphate. Protein N(pi)-phospho-L-histidine + N-Acetyl-D-glucosamine <=> Protein histidine + N-Acetyl-D-glucosamine 6-phosphate (R05199, EC 2.7.1.193). Catalysed by sugar PTS system EIIA component: A4308_20740; N-acetylglucosamine PTS system EIICBA or EIICB component: A4308_10205.
  Chitin => Chitobiose. Chitin + H2O <=> Chitobiose + Chitin (R02334, EC 3.2.1.14). Catalysed by chitinase: A4308_11290, A4308_13610.
  Chitobiose => N-Acetyl-D-glucosamine. Chitobiose + H2O <=> 2 N-Acetyl-D-glucosamine (R00022, EC 3.2.1.52). Catalysed by beta-N-acetylhexosaminidase: A4308_13350; hexosaminidase: A4308_00340.
  N-Acetylmuramic acid 6-phosphate <=> N-Acetyl-D-glucosamine 6-phosphate. (R)-Lactate + N-Acetyl-D-glucosamine 6-phosphate <=> N-Acetylmuramic acid 6-phosphate + H2O (R08555, EC 4.2.1.126). Catalysed by N-acetylmuramic acid 6-phosphate etherase: A4308_18910, murQ (A4308_21345).
  N-Acetylmuramate => N-Acetylmuramic acid 6-phosphate. N-Acetylmuramate + Protein N(pi)-phospho-L-histidine <=> N-Acetylmuramic acid 6-phosphate + Protein histidine (R08559, EC 2.7.1.192). Catalysed by sugar PTS system EIIA component: A4308_20740.
  alpha-D-Glucose 6-phosphate <=> beta-D-Fructose 6-phosphate (R02740, EC 5.3.1.9). Catalysed by glucose-6-phosphate isomerase: pgi (A4308_01565).
  alpha-D-Glucose 6-phosphate <=> D-Fructose 6-phosphate (R13199, EC 5.3.1.9). Catalysed by glucose-6-phosphate isomerase: pgi.
  D-Glucose 1-phosphate <=> ADP-glucose. ATP + D-Glucose 1-phosphate <=> Diphosphate + ADP-glucose (R00948, EC 2.7.7.27). Catalysed by glucose-1-phosphate adenylyltransferase: glgC (A4308_05545).
  D-Glucose 1-phosphate => dTDP-glucose. dTTP + D-Glucose 1-phosphate <=> Diphosphate + dTDP-glucose (R02328, EC 2.7.7.24). Catalysed by glucose-1-phosphate thymidylyltransferase: A4308_19240.
  1,4-beta-D-Xylan => D-Xylose. D-Xylose + 1,4-beta-D-Xylan <=> 1,4-beta-D-Xylan + H2O (R01433, EC 3.2.1.37). Catalysed by xylan 1,4-beta-xylosidase: A4308_00270.
  D-Mannose => D-Mannose 6-phosphate. Protein N(pi)-phospho-L-histidine + D-Mannose <=> Protein histidine + D-Mannose 6-phosphate (R02630, EC 2.7.1.191). Catalysed by mannose PTS system EIIAB component: A4308_17770; mannose PTS system EIIC component: A4308_17775; mannose PTS system EIID component: A4308_17780.
  D-Fructose => D-Fructose 6-phosphate. ATP + D-Fructose <=> ADP + D-Fructose 6-phosphate (R00760, EC 2.7.1.4). Catalysed by fructokinase: A4308_08705, A4308_15985.
  D-Glucose => alpha-D-Glucose 6-phosphate. Protein N(pi)-phospho-L-histidine + D-Glucose <=> Protein histidine + alpha-D-Glucose 6-phosphate (R02738, EC 2.7.1.199). Catalysed by sugar PTS system EIIA component: A4308_20740; glucose PTS system EIICB or EIICBA component: A4308_13320; maltose/glucose PTS system EIICB component: A4308_02515, A4308_14415, A4308_21185; glucose PTS system EIICBA or EIICB component: A4308_09330.

## Modules complete in this genome
  UDP-Glc biosynthesis, Glc => UDP-Glc (M00549)
  UDP-Gal biosynthesis, Gal => UDP-Gal (M00554)
  UDP-GlcNAc biosynthesis, prokaryotes, Fru-6P => UDP-GlcNAc (M00909)
  UDP-MurNAc biosynthesis, Fru-6P => UDP-MurNAc (M00995)
  UDP-GlcA/GalA biosynthesis, UDP-Glc => UDP-GlcA => UDP-GalA (M00999)
  GDP-Man biosynthesis, Fru-6P => GDP-Man (M01000)
